Metabolic pathways - Paenibacillus sp. JDR-2 (part 3 of 8)
KEGG pathway pjd01100
Organism: Paenibacillus sp. JDR-2 (Prokaryotes > Bacteria > Bacilli > Paenibacillus)
Genes are placed on KEGG's reference pathway by orthology. The organism may not use every step.

## NAD biosynthesis, aspartate => quinolinate => NAD (module M00115, complete in this genome)
(4) Nicotinate D-ribonucleotide <=> Deamino-NAD+. ATP + Nicotinate D-ribonucleotide <=> Diphosphate + Deamino-NAD+ (R03005, EC 2.7.7.1, 2.7.7.18). Catalysed by nicotinate-nucleotide adenylyltransferase: Pjdr2_4019, Pjdr2_5511; HTH-type transcriptional regulator, transcriptional repressor of NAD biosynthesis genes: Pjdr2_4658.
(5) Deamino-NAD+ <=> NAD+. ATP + Deamino-NAD+ + Ammonia <=> AMP + Diphosphate + NAD+ (R00189, EC 6.3.1.5). Catalysed by NAD+ synthase: Pjdr2_5144, Pjdr2_5510.

## Pantothenate biosynthesis, valine/L-aspartate => pantothenate (module M00119, complete in this genome)
(1) L-Valine <=> 3-Methyl-2-oxobutanoic acid. Reaction R01214 (Pjdr2_2507), as in step 5 of module M00019.
(2) 3-Methyl-2-oxobutanoic acid <=> 2-Dehydropantoate. 5,10-Methylenetetrahydrofolate + 3-Methyl-2-oxobutanoic acid + H2O <=> Tetrahydrofolate + 2-Dehydropantoate (R01226, EC 2.1.2.11). Catalysed by 3-methyl-2-oxobutanoate hydroxymethyltransferase: Pjdr2_2445.
(3) 2-Dehydropantoate <=> (R)-Pantoate. (R)-Pantoate + NADP+ <=> 2-Dehydropantoate + NADPH + H+ (R02472, EC 1.1.1.169). Catalysed by 2-dehydropantoate 2-reductase: Pjdr2_3906, Pjdr2_5594, Pjdr2_6192.
(4) New starting compound: L-Aspartate <=> beta-Alanine. L-Aspartate <=> beta-Alanine + CO2 (R00489, EC 4.1.1.11). Catalysed by aspartate 1-decarboxylase: Pjdr2_2447.
(5) (R)-Pantoate + beta-Alanine <=> Pantothenate. ATP + (R)-Pantoate + beta-Alanine <=> AMP + Diphosphate + Pantothenate (R02473, EC 6.3.2.1). Catalysed by pantoate--beta-alanine ligase: Pjdr2_2446.

## Coenzyme A biosynthesis, pantothenate => CoA (module M00120, complete in this genome)
(1) Pantothenate <=> D-4'-Phosphopantothenate. ATP + Pantothenate <=> ADP + D-4'-Phosphopantothenate (R03018, EC 2.7.1.33). Catalysed by type III pantothenate kinase: Pjdr2_0071.
(2) D-4'-Phosphopantothenate <=> (R)-4'-Phosphopantothenoyl-L-cysteine. CTP + D-4'-Phosphopantothenate + L-Cysteine <=> CMP + Diphosphate + (R)-4'-Phosphopantothenoyl-L-cysteine (R04231, EC 6.3.2.5). Catalysed by phosphopantothenoylcysteine decarboxylase / phosphopantothenate---cysteine ligase: Pjdr2_3757.
(3) (R)-4'-Phosphopantothenoyl-L-cysteine <=> Pantetheine 4'-phosphate. (R)-4'-Phosphopantothenoyl-L-cysteine <=> Pantetheine 4'-phosphate + CO2 (R03269, EC 4.1.1.36). Catalysed by phosphopantothenoylcysteine decarboxylase / phosphopantothenate---cysteine ligase: Pjdr2_3757.
(4) Pantetheine 4'-phosphate <=> Dephospho-CoA. ATP + Pantetheine 4'-phosphate <=> Diphosphate + Dephospho-CoA (R03035, EC 2.7.7.3). Catalysed by pantetheine-phosphate adenylyltransferase: Pjdr2_3501.
(5) Dephospho-CoA <=> CoA. ATP + Dephospho-CoA <=> ADP + CoA (R00130, EC 2.7.1.24). Catalysed by dephospho-CoA kinase: Pjdr2_1526.

## Biotin biosynthesis, pimeloyl-ACP/CoA => biotin (module M00123, complete in this genome)
(1) Pimeloyl-[acyl-carrier protein] <=> 8-Amino-7-oxononanoate. Pimeloyl-[acyl-carrier protein] + L-Alanine <=> 8-Amino-7-oxononanoate + Acyl-carrier protein + CO2 (R10124, EC 2.3.1.47). Catalysed by 8-amino-7-oxononanoate synthase: Pjdr2_1464.
(2) New starting compound: Pimeloyl-CoA <=> 8-Amino-7-oxononanoate. Pimeloyl-CoA + L-Alanine <=> 8-Amino-7-oxononanoate + CoA + CO2 (R03210, EC 2.3.1.47). Catalysed by 8-amino-7-oxononanoate synthase: Pjdr2_1464.
(3) 8-Amino-7-oxononanoate <=> 7,8-Diaminononanoate. S-Adenosyl-L-methionine + 8-Amino-7-oxononanoate <=> S-Adenosyl-4-methylthio-2-oxobutanoate + 7,8-Diaminononanoate (R03231, EC 2.6.1.62). Catalysed by adenosylmethionine---8-amino-7-oxononanoate aminotransferase: Pjdr2_1461.
(4) 7,8-Diaminononanoate <=> Dethiobiotin. ATP + 7,8-Diaminononanoate + CO2 <=> ADP + Orthophosphate + Dethiobiotin (R03182, EC 6.3.3.3). Catalysed by dethiobiotin synthetase: Pjdr2_1462.
(5) Dethiobiotin <=> Biotin. Dethiobiotin + Sulfur donor + 2 S-Adenosyl-L-methionine + 2 e- + 2 H+ <=> Biotin + 2 L-Methionine + 2 5'-Deoxyadenosine (R01078, EC 2.8.1.6). Catalysed by biotin synthase: Pjdr2_1463.

## Galacturonate degradation, bacteria, galacturonate => pyruvate + glyceraldehyde-3P (module M00631, complete in this genome)
(1) D-Galacturonate <=> D-Tagaturonate (R01983, EC 5.3.1.12). Catalysed by glucuronate isomerase: Pjdr2_2923.
(2) D-Tagaturonate <=> D-Altronate. D-Altronate + NAD+ <=> D-Tagaturonate + NADH + H+ (R02555, EC 1.1.1.58). Catalysed by tagaturonate reductase: Pjdr2_2924.
(3) D-Altronate <=> 2-Dehydro-3-deoxy-D-gluconate. D-Altronate <=> 2-Dehydro-3-deoxy-D-gluconate + H2O (R01540, EC 4.2.1.7). Catalysed by altronate hydrolase: Pjdr2_2925.
(4) 2-Dehydro-3-deoxy-D-gluconate <=> 2-Dehydro-3-deoxy-6-phospho-D-gluconate. ATP + 2-Dehydro-3-deoxy-D-gluconate <=> ADP + 2-Dehydro-3-deoxy-6-phospho-D-gluconate (R01541, EC 2.7.1.45). Catalysed by 2-dehydro-3-deoxygluconokinase: Pjdr2_0942, Pjdr2_4468.
(5) 2-Dehydro-3-deoxy-6-phospho-D-gluconate <=> Pyruvate + D-Glyceraldehyde 3-phosphate. 2-Dehydro-3-deoxy-6-phospho-D-gluconate <=> D-Glyceraldehyde 3-phosphate + Pyruvate (R05605, EC 4.1.2.14). Catalysed by 2-dehydro-3-deoxyphosphogluconate aldolase / (4S)-4-hydroxy-2-oxoglutarate aldolase: Pjdr2_0764, Pjdr2_5139.

## Molybdenum cofactor biosynthesis, GTP => molybdenum cofactor (module M00880, complete in this genome)
(1) GTP <=> (8S)-3',8-Cyclo-7,8-dihydroguanosine 5'-triphosphate. GTP + S-Adenosyl-L-methionine + Reduced acceptor <=> (8S)-3',8-Cyclo-7,8-dihydroguanosine 5'-triphosphate + 5'-Deoxyadenosine + L-Methionine + Acceptor (R09394, EC 4.1.99.22). Catalysed by GTP 3',8-cyclase: Pjdr2_4612.
(2) (8S)-3',8-Cyclo-7,8-dihydroguanosine 5'-triphosphate <=> Precursor Z. (8S)-3',8-Cyclo-7,8-dihydroguanosine 5'-triphosphate + H2O <=> Precursor Z + Diphosphate (R11372, EC 4.6.1.17). Catalysed by cyclic pyranopterin monophosphate synthase: Pjdr2_1037.
(3) Precursor Z <=> Molybdopterin. Precursor Z + 2 Thiocarboxy-[sulfur-carrier protein] <=> Molybdopterin + 2 Sulfur-carrier protein (R09395, EC 2.8.1.12). Catalysed by MoaE-MoaD fusion protein: Pjdr2_4613.
(4) Molybdopterin <=> Adenylated molybdopterin. ATP + Molybdopterin <=> Diphosphate + Adenylated molybdopterin (R09726, EC 2.7.7.75). Catalysed by molybdopterin adenylyltransferase: Pjdr2_1038.
(5) Adenylated molybdopterin <=> Molybdoenzyme molybdenum cofactor. Adenylated molybdopterin + Molybdate <=> Molybdoenzyme molybdenum cofactor + AMP + H2O (R09735, EC 2.10.1.1). Catalysed by molybdopterin molybdotransferase: Pjdr2_2174.

## Adenine ribonucleotide biosynthesis, IMP => ADP,ATP (module M00049, complete in this genome)
(1) IMP <=> N6-(1,2-Dicarboxyethyl)-AMP. GTP + IMP + L-Aspartate <=> GDP + Orthophosphate + N6-(1,2-Dicarboxyethyl)-AMP (R01135, EC 6.3.4.4). Catalysed by adenylosuccinate synthase: Pjdr2_0612, Pjdr2_6258.
(2) N6-(1,2-Dicarboxyethyl)-AMP <=> AMP. N6-(1,2-Dicarboxyethyl)-AMP <=> Fumarate + AMP (R01083, EC 4.3.2.2). Catalysed by adenylosuccinate lyase: Pjdr2_0862.
(3) AMP <=> ADP. ATP + AMP <=> 2 ADP (R00127, EC 2.7.4.3). Catalysed by adenylate kinase: Pjdr2_5659.
(4) ADP <=> ATP. ATP + NDP <=> ADP + Nucleoside triphosphate (R00331, EC 2.7.4.6). Catalysed by nucleoside-diphosphate kinase: Pjdr2_1217, Pjdr2_2412, Pjdr2_5246.

## Formaldehyde assimilation, ribulose monophosphate pathway (module M00345, complete in this genome)
(1) D-Ribulose 5-phosphate + Formaldehyde <=> D-arabino-Hex-3-ulose 6-phosphate (R05338, EC 4.1.2.43). Catalysed by 3-hexulose-6-phosphate synthase: Pjdr2_1185.
(2) D-arabino-Hex-3-ulose 6-phosphate <=> D-Fructose 6-phosphate (R05339, EC 5.3.1.27). Catalysed by 6-phospho-3-hexuloisomerase: Pjdr2_1184.
(3) D-Fructose 6-phosphate <=> D-Fructose 1,6-bisphosphate. Reaction R00756 (Pjdr2_2123), as in step 3 of module M00001.
(4) D-Fructose 1,6-bisphosphate <=> D-Glyceraldehyde 3-phosphate. Reaction R01068 (Pjdr2_6054), as in step 4 of module M00001.

## Assimilatory sulfate reduction, sulfate => H2S (module M00176, complete in this genome)
(1) Sulfate <=> Adenylyl sulfate. ATP + Sulfate <=> Diphosphate + Adenylyl sulfate (R00529, EC 2.7.7.4). Catalysed by bifunctional enzyme CysN/CysC: Pjdr2_4239; sulfate adenylyltransferase subunit 2: Pjdr2_4240.
(2) Adenylyl sulfate <=> 3'-Phosphoadenylyl sulfate. ATP + Adenylyl sulfate <=> ADP + 3'-Phosphoadenylyl sulfate (R00509, EC 2.7.1.25). Catalysed by adenylylsulfate kinase: Pjdr2_4461; bifunctional enzyme CysN/CysC: Pjdr2_4239.
(3) 3'-Phosphoadenylyl sulfate <=> Sulfite. Thioredoxin + 3'-Phosphoadenylyl sulfate <=> Thioredoxin disulfide + Sulfite + Adenosine 3',5'-bisphosphate (R02021, EC 1.8.4.8). Catalysed by phosphoadenosine phosphosulfate reductase: Pjdr2_5647.
(4) Sulfite <=> Hydrogen sulfide. Hydrogen sulfide + 3 NADP+ + 3 H2O <=> Sulfite + 3 NADPH + 3 H+ (R00858, EC 1.8.1.2). Catalysed by sulfite reductase (NADPH) flavoprotein alpha-component: Pjdr2_1786; sulfite reductase (NADPH) hemoprotein beta-component: Pjdr2_1787.

## Galactose degradation, Leloir pathway, galactose => alpha-D-glucose-1P (module M00632, complete in this genome)
(1) D-Galactose <=> alpha-D-Galactose (R10619, EC 5.1.3.3). Catalysed by aldose 1-epimerase: Pjdr2_5027, Pjdr2_5189.
(2) alpha-D-Galactose <=> alpha-D-Galactose 1-phosphate. ATP + alpha-D-Galactose <=> ADP + alpha-D-Galactose 1-phosphate (R01092, EC 2.7.1.6). Catalysed by galactokinase: Pjdr2_1007, Pjdr2_5478.
(3) alpha-D-Galactose 1-phosphate + UDP-glucose <=> UDP-alpha-D-galactose + D-Glucose 1-phosphate. UDP-glucose + alpha-D-Galactose 1-phosphate <=> D-Glucose 1-phosphate + UDP-alpha-D-galactose (R00955, EC 2.7.7.12). Catalysed by UDPglucose--hexose-1-phosphate uridylyltransferase: Pjdr2_1009.
(4) UDP-alpha-D-galactose <=> UDP-glucose. UDP-glucose <=> UDP-alpha-D-galactose (R00291, EC 5.1.3.2). Catalysed by UDP-glucose 4-epimerase: Pjdr2_1008, Pjdr2_4159, Pjdr2_4167, Pjdr2_5753.

## Leucine biosynthesis, 2-oxoisovalerate => 2-oxoisocaproate (module M00432, complete in this genome)
(1) 3-Methyl-2-oxobutanoic acid + Acetyl-CoA <=> alpha-Isopropylmalate. alpha-Isopropylmalate + CoA <=> Acetyl-CoA + 3-Methyl-2-oxobutanoic acid + H2O (R01213, EC 2.3.3.13). Catalysed by 2-isopropylmalate synthase: Pjdr2_1026, Pjdr2_1305, Pjdr2_2147.
(2) alpha-Isopropylmalate => (2R,3S)-3-Isopropylmalate. alpha-Isopropylmalate <=> 2-Isopropylmaleate + H2O (R03968, EC 4.2.1.33). Catalysed by 3-isopropylmalate/(R)-2-methylmalate dehydratase large subunit: Pjdr2_2473; 3-isopropylmalate/(R)-2-methylmalate dehydratase small subunit: Pjdr2_2474. Then: (2R,3S)-3-Isopropylmalate <=> 2-Isopropylmaleate + H2O (R04001, EC 4.2.1.33). Catalysed by 3-isopropylmalate/(R)-2-methylmalate dehydratase large subunit: Pjdr2_2473; 3-isopropylmalate/(R)-2-methylmalate dehydratase small subunit: Pjdr2_2474.
(3) (2R,3S)-3-Isopropylmalate <=> 4-Methyl-2-oxopentanoate. (2R,3S)-3-Isopropylmalate + NAD+ <=> (2S)-2-Isopropyl-3-oxosuccinate + NADH + H+ (R04426, EC 1.1.1.85). Catalysed by 3-isopropylmalate dehydrogenase: Pjdr2_1307. Then: 4-Methyl-2-oxopentanoate + CO2 <=> (2S)-2-Isopropyl-3-oxosuccinate (R01652). Non-enzymatic.

## Fatty acid biosynthesis, initiation (module M00082, complete in this genome)
(1) Acetyl-CoA <=> Malonyl-CoA. ATP + Acetyl-CoA + HCO3- <=> ADP + Orthophosphate + Malonyl-CoA (R00742, EC 6.4.1.2). Catalysed by acetyl-CoA carboxylase, biotin carboxylase subunit: Pjdr2_2303; acetyl-CoA carboxylase carboxyl transferase subunit alpha: Pjdr2_4478; acetyl-CoA carboxylase carboxyl transferase subunit beta: Pjdr2_4479; acetyl-CoA carboxylase biotin carboxyl carrier protein: Pjdr2_2302.
(2) Malonyl-CoA <=> Malonyl-[acyl-carrier protein]. Malonyl-CoA + Acyl-carrier protein <=> CoA + Malonyl-[acyl-carrier protein] (R01626, EC 2.3.1.39). Catalysed by [acyl-carrier-protein] S-malonyltransferase: Pjdr2_3492.
(3) From the substrate of step 1: Acetyl-CoA <=> Acetyl-[acyl-carrier protein]. Reaction R01624. No gene is listed for this step.
(4) Acetyl-[acyl-carrier protein] + Malonyl-[acyl-carrier protein] <=> Acetoacetyl-[acp]. Reaction R04355 (Pjdr2_2588, Pjdr2_3489, Pjdr2_4960), as in step 1 of module M00083.
  Alternative to steps 3-4: Acetyl-CoA + Malonyl-[acyl-carrier protein] <=> Acetoacetyl-[acp]. Acetyl-CoA + Malonyl-[acyl-carrier protein] <=> Acetoacetyl-[acp] + CoA + CO2 (R10707, EC 2.3.1.180). Catalysed by 3-oxoacyl-[acyl-carrier-protein] synthase III: Pjdr2_1440, Pjdr2_3493.

## dTDP-L-Rha biosynthesis, Glc-1P => dTDP-L-Rha (module M00793, complete in this genome)
(1) D-Glucose 1-phosphate <=> dTDP-glucose. dTTP + D-Glucose 1-phosphate <=> Diphosphate + dTDP-glucose (R02328, EC 2.7.7.24). Catalysed by glucose-1-phosphate thymidylyltransferase: Pjdr2_1432, Pjdr2_5447.
(2) dTDP-glucose <=> dTDP-4-oxo-6-deoxy-D-glucose. dTDP-glucose <=> dTDP-4-oxo-6-deoxy-D-glucose + H2O (R06513, EC 4.2.1.46). Catalysed by dTDP-glucose 4,6-dehydratase: Pjdr2_4988.
(3) dTDP-4-oxo-6-deoxy-D-glucose <=> dTDP-4-dehydro-beta-L-rhamnose (R06514, EC 5.1.3.13). Catalysed by dTDP-4-dehydrorhamnose 3,5-epimerase: Pjdr2_3845, Pjdr2_4989.
(4) dTDP-4-dehydro-beta-L-rhamnose <=> dTDP-L-rhamnose. dTDP-L-rhamnose + NADP+ <=> dTDP-4-dehydro-beta-L-rhamnose + NADPH + H+ (R02777, EC 1.1.1.133). Catalysed by dTDP-4-dehydrorhamnose reductase: Pjdr2_4987.

## Glycogen biosynthesis, glucose-1P => glycogen/starch (module M00854, complete in this genome)
(1) D-Glucose 1-phosphate <=> UDP-glucose. UTP + D-Glucose 1-phosphate <=> Diphosphate + UDP-glucose (R00289, EC 2.7.7.9). Catalysed by UTP--glucose-1-phosphate uridylyltransferase: Pjdr2_0364, Pjdr2_0401, Pjdr2_0787, Pjdr2_1220.
(2) UDP-glucose <=> Amylose. Reaction R00292. No gene is listed for this step.
(3) From the substrate of step 1: D-Glucose 1-phosphate <=> ADP-glucose. ATP + D-Glucose 1-phosphate <=> Diphosphate + ADP-glucose (R00948, EC 2.7.7.27). Catalysed by glucose-1-phosphate adenylyltransferase: Pjdr2_1042, Pjdr2_2259, Pjdr2_2260.
(4) ADP-glucose <=> Amylose. ADP-glucose + Amylose <=> ADP + Amylose (R02421, EC 2.4.1.21). Catalysed by starch synthase: Pjdr2_1044, Pjdr2_2261.
(5) Amylose <=> Starch (R02110, EC 2.4.1.18). Catalysed by 1,4-alpha-glucan branching enzyme: Pjdr2_1043, Pjdr2_2258.

## Lipoic acid biosynthesis, plants and bacteria, octanoyl-ACP => dihydrolipoyl-E2/H (module M00881, complete in this genome)
(1) Octanoyl-[acp] <=> [Lipoyl-carrier protein E2]-N6-octanoyl-L-lysine. Octanoyl-[acp] + Lipoyl-carrier protein E2 <=> [Lipoyl-carrier protein E2]-N6-octanoyl-L-lysine + Acyl-carrier protein (R12427, EC 2.3.1.181). Catalysed by lipoyl(octanoyl) transferase: Pjdr2_2324.
(2) [Lipoyl-carrier protein E2]-N6-octanoyl-L-lysine <=> Enzyme N6-(dihydrolipoyl)lysine. [Lipoyl-carrier protein E2]-N6-octanoyl-L-lysine + [Fe-S] cluster scaffold protein carrying a [4Fe-4S]2+ cluster + 2 S-Adenosyl-L-methionine + 2 Reduced [2Fe-2S] ferredoxin + 8 H+ <=> Enzyme N6-(dihydrolipoyl)lysine + [Fe-S] cluster scaffold protein + 2 Hydrogen sulfide + 4 Fe2+ + 2 L-Methionine + 2 5'-Deoxyadenosine + 2 Oxidized [2Fe-2S] ferredoxin (R12423, EC 2.8.1.8). Catalysed by lipoyl synthase: Pjdr2_1203.
(3) From the substrate of step 1: Octanoyl-[acp] <=> [Glycine cleavage system H]-N6-octanoyl-L-lysine. Octanoyl-[acp] + Glycine cleavage system H <=> [Glycine cleavage system H]-N6-octanoyl-L-lysine + Acyl-carrier protein (R12428, EC 2.3.1.181). Catalysed by lipoyl(octanoyl) transferase: Pjdr2_2324.
(4) [Glycine cleavage system H]-N6-octanoyl-L-lysine <=> Dihydrolipoylprotein. [Glycine cleavage system H]-N6-octanoyl-L-lysine + [Fe-S] cluster scaffold protein carrying a [4Fe-4S]2+ cluster + 2 S-Adenosyl-L-methionine + 2 Reduced [2Fe-2S] ferredoxin + 8 H+ <=> Dihydrolipoylprotein + [Fe-S] cluster scaffold protein + 2 Hydrogen sulfide + 4 Fe2+ + 2 L-Methionine + 2 5'-Deoxyadenosine + 2 Oxidized [2Fe-2S] ferredoxin (R12424, EC 2.8.1.8). Catalysed by lipoyl synthase: Pjdr2_1203.

## Proline metabolism (module M00972, complete in this genome)
(1) L-Ornithine <=> L-Glutamate 5-semialdehyde. L-Ornithine + 2-Oxoglutarate <=> L-Glutamate 5-semialdehyde + L-Glutamate (R00667, EC 2.6.1.13). Catalysed by ornithine--oxo-acid transaminase: Pjdr2_3902.
(2) L-Glutamate 5-semialdehyde <=> (S)-1-Pyrroline-5-carboxylate. L-Glutamate 5-semialdehyde <=> (S)-1-Pyrroline-5-carboxylate + H2O (R03314). Non-enzymatic.
(3) (S)-1-Pyrroline-5-carboxylate <=> L-Proline. L-Proline + NAD+ <=> (S)-1-Pyrroline-5-carboxylate + NADH + H+ (R01248, EC 1.5.1.2). Catalysed by pyrroline-5-carboxylate reductase: Pjdr2_2466. Alternatively: L-Proline + NADP+ <=> (S)-1-Pyrroline-5-carboxylate + NADPH + H+ (R01251, EC 1.5.1.2). Catalysed by pyrroline-5-carboxylate reductase: Pjdr2_2466.
(4) L-Proline <=> (S)-1-Pyrroline-5-carboxylate. L-Proline + Quinone <=> (S)-1-Pyrroline-5-carboxylate + Hydroquinone (R01253, EC 1.5.5.2). Catalysed by proline dehydrogenase: Pjdr2_4091, Pjdr2_5339.

## Serine biosynthesis, glycerate-3P => serine (module M00020, complete in this genome)
(1) 3-Phospho-D-glycerate <=> 3-Phosphonooxypyruvate. 3-Phospho-D-glycerate + NAD+ <=> 3-Phosphonooxypyruvate + NADH + H+ (R01513, EC 1.1.1.95). Catalysed by D-3-phosphoglycerate dehydrogenase / 2-oxoglutarate reductase: Pjdr2_2370.
(2) 3-Phosphonooxypyruvate <=> O-Phospho-L-serine. O-Phospho-L-serine + 2-Oxoglutarate <=> 3-Phosphonooxypyruvate + L-Glutamate (R04173, EC 2.6.1.52). Catalysed by phosphoserine aminotransferase: Pjdr2_4776.
(3) O-Phospho-L-serine <=> L-Serine. O-Phospho-L-serine + H2O <=> L-Serine + Orthophosphate (R00582, EC 3.1.3.3). Catalysed by phosphoserine phosphatase: Pjdr2_2625.

## C10-C20 isoprenoid biosynthesis, bacteria (module M00364, complete in this genome)
(1) Dimethylallyl diphosphate + Isopentenyl diphosphate <=> Geranyl diphosphate. Dimethylallyl diphosphate + Isopentenyl diphosphate <=> Diphosphate + Geranyl diphosphate (R01658, EC 2.5.1.1). Catalysed by geranylgeranyl diphosphate synthase, type II: Pjdr2_2311.
(2) Geranyl diphosphate + Isopentenyl diphosphate <=> trans,trans-Farnesyl diphosphate. Geranyl diphosphate + Isopentenyl diphosphate <=> Diphosphate + trans,trans-Farnesyl diphosphate (R02003, EC 2.5.1.10). Catalysed by geranylgeranyl diphosphate synthase, type II: Pjdr2_2311.
(3) trans,trans-Farnesyl diphosphate + Isopentenyl diphosphate <=> Geranylgeranyl diphosphate. trans,trans-Farnesyl diphosphate + Isopentenyl diphosphate <=> Diphosphate + Geranylgeranyl diphosphate (R02061, EC 2.5.1.29). Catalysed by geranylgeranyl diphosphate synthase, type II: Pjdr2_2311.

## Proline biosynthesis, glutamate => proline (module M00015, complete in this genome)
(1) L-Glutamate <=> L-Glutamyl 5-phosphate. ATP + L-Glutamate <=> ADP + L-Glutamyl 5-phosphate (R00239, EC 2.7.2.11). Catalysed by glutamate 5-kinase: Pjdr2_2468.
(2) L-Glutamyl 5-phosphate <=> L-Glutamate 5-semialdehyde. L-Glutamate 5-semialdehyde + Orthophosphate + NADP+ <=> L-Glutamyl 5-phosphate + NADPH + H+ (R03313, EC 1.2.1.41). Catalysed by glutamate-5-semialdehyde dehydrogenase: Pjdr2_2467.
(3) L-Glutamate 5-semialdehyde <=> (S)-1-Pyrroline-5-carboxylate. L-Glutamate 5-semialdehyde <=> (S)-1-Pyrroline-5-carboxylate + H2O (R03314). Non-enzymatic.
(4) (S)-1-Pyrroline-5-carboxylate <=> L-Proline. Reaction R01251 (Pjdr2_2466), as in step 3 of module M00972.

## Assimilatory nitrate reduction, nitrate => ammonia (module M00531, complete in this genome)
(1) Nitrate <=> Nitrite. Nitrite + Acceptor + H2O <=> Nitrate + Reduced acceptor (R00798, EC 1.7.99.-). Catalysed by assimilatory nitrate reductase catalytic subunit: Pjdr2_2176.
(2) Nitrite <=> Ammonia. Ammonia + 3 NAD+ + 2 H2O <=> Nitrite + 3 NADH + 3 H+ (R00787, EC 1.7.1.4). Catalysed by nitrite reductase [NAD(P)H] small subunit: Pjdr2_5916; nitrite reductase [NAD(P)H] large subunit: Pjdr2_2175, Pjdr2_5917. Alternatively: Ammonia + 3 NADP+ + 2 H2O <=> Nitrite + 3 NADPH + 3 H+ (R00789, EC 1.7.1.4). Catalysed by nitrite reductase [NAD(P)H] small subunit: Pjdr2_5916; nitrite reductase [NAD(P)H] large subunit: Pjdr2_2175, Pjdr2_5917.

## Pyruvate oxidation, pyruvate => acetyl-CoA (module M00307, complete in this genome)
(1) Pyruvate + Thiamin diphosphate => 2-(alpha-Hydroxyethyl)thiamine diphosphate. Pyruvate + Thiamin diphosphate <=> 2-(alpha-Hydroxyethyl)thiamine diphosphate + CO2 (R00014, EC 1.2.4.1, 2.2.1.6). Catalysed by pyruvate dehydrogenase E1 component subunit alpha: Pjdr2_2650; pyruvate dehydrogenase E1 component subunit beta: Pjdr2_2651; acetolactate synthase I/II/III large subunit: Pjdr2_1302, Pjdr2_2735, Pjdr2_2907, Pjdr2_4086; acetolactate synthase I/III small subunit: Pjdr2_1303, Pjdr2_2908.
(2) 2-(alpha-Hydroxyethyl)thiamine diphosphate + Enzyme N6-(lipoyl)lysine <=> [Dihydrolipoyllysine-residue acetyltransferase] S-acetyldihydrolipoyllysine + Thiamin diphosphate (R03270, EC 1.2.4.1). Catalysed by pyruvate dehydrogenase E1 component subunit alpha: Pjdr2_2650; pyruvate dehydrogenase E1 component subunit beta: Pjdr2_2651.
(3) [Dihydrolipoyllysine-residue acetyltransferase] S-acetyldihydrolipoyllysine => Acetyl-CoA + Enzyme N6-(dihydrolipoyl)lysine. Acetyl-CoA + Enzyme N6-(dihydrolipoyl)lysine <=> CoA + [Dihydrolipoyllysine-residue acetyltransferase] S-acetyldihydrolipoyllysine (R02569, EC 2.3.1.12). Catalysed by pyruvate dehydrogenase E2 component (dihydrolipoyllysine-residue acetyltransferase): Pjdr2_2652.
  Alternative to steps 1-3: Pyruvate <=> Acetyl-CoA. Pyruvate + CoA + NAD+ <=> Acetyl-CoA + CO2 + NADH + H+ (R00209, EC 1.2.1.104). Catalysed by pyruvate dehydrogenase E1 component subunit alpha: Pjdr2_2650; pyruvate dehydrogenase E1 component subunit beta: Pjdr2_2651; dihydrolipoyl dehydrogenase: Pjdr2_1144, Pjdr2_2320, Pjdr2_2653; pyruvate dehydrogenase E2 component (dihydrolipoyllysine-residue acetyltransferase): Pjdr2_2652. Alternatively: 2 Reduced ferredoxin + Acetyl-CoA + CO2 + 2 H+ <=> 2 Oxidized ferredoxin + Pyruvate + CoA (R01196, EC 1.2.7.11). Catalysed by 2-oxoglutarate/2-oxoacid ferredoxin oxidoreductase subunit alpha: Pjdr2_3373; 2-oxoglutarate/2-oxoacid ferredoxin oxidoreductase subunit beta: Pjdr2_3372.
(4) Enzyme N6-(dihydrolipoyl)lysine <=> Enzyme N6-(lipoyl)lysine. Reaction R07618 (Pjdr2_1144, Pjdr2_2320, Pjdr2_2653), as in step 6 of module M00009.

## Phosphatidylethanolamine (PE) biosynthesis, PA => PS => PE (module M00093, complete in this genome)
(1) Phosphatidate <=> CDP-diacylglycerol. CTP + Phosphatidate <=> Diphosphate + CDP-diacylglycerol (R01799, EC 2.7.7.41). Catalysed by phosphatidate cytidylyltransferase: Pjdr2_3416.
(2) CDP-diacylglycerol <=> Phosphatidylserine. CDP-diacylglycerol + L-Serine <=> CMP + Phosphatidylserine (R01800, EC 2.7.8.8). Catalysed by CDP-diacylglycerol---serine O-phosphatidyltransferase: Pjdr2_5711.
(3) Phosphatidylserine <=> Phosphatidylethanolamine. Phosphatidylserine <=> Phosphatidylethanolamine + CO2 (R02055, EC 4.1.1.65). Catalysed by phosphatidylserine decarboxylase: Pjdr2_1428.

## Arginine biosynthesis, ornithine => arginine (module M00844, complete in this genome)
(1) Carbamoyl phosphate + L-Ornithine <=> L-Citrulline. Carbamoyl phosphate + L-Ornithine <=> Orthophosphate + L-Citrulline (R01398, EC 2.1.3.3). Catalysed by ornithine carbamoyltransferase: Pjdr2_5739.
(2) L-Citrulline + L-Aspartate <=> N-(L-Arginino)succinate. ATP + L-Citrulline + L-Aspartate <=> AMP + Diphosphate + N-(L-Arginino)succinate (R01954, EC 6.3.4.5). Catalysed by argininosuccinate synthase: Pjdr2_5738.
(3) N-(L-Arginino)succinate <=> L-Arginine + Fumarate. N-(L-Arginino)succinate <=> Fumarate + L-Arginine (R01086, EC 4.3.2.1). Catalysed by argininosuccinate lyase: Pjdr2_5737.

## GDP-D-Rha biosynthesis, GDP-Man => GDP-D-Rha (module M01018, complete in this genome)
(1) GDP-mannose <=> GDP-4-dehydro-6-deoxy-D-mannose. GDP-mannose <=> GDP-4-dehydro-6-deoxy-D-mannose + H2O (R00888, EC 4.2.1.47). Catalysed by GDPmannose 4,6-dehydratase: Pjdr2_0404, Pjdr2_3524.
(2) GDP-4-dehydro-6-deoxy-D-mannose <=> GDP-6-deoxy-D-mannose. GDP-6-deoxy-D-mannose + NAD+ <=> GDP-4-dehydro-6-deoxy-D-mannose + NADH + H+ (R03397, EC 1.1.1.281). Catalysed by GDP-4-dehydro-6-deoxy-D-mannose reductase: Pjdr2_3512. Alternatively: GDP-6-deoxy-D-mannose + NADP+ <=> GDP-4-dehydro-6-deoxy-D-mannose + NADPH + H+ (R03399, EC 1.1.1.281). Catalysed by GDP-4-dehydro-6-deoxy-D-mannose reductase: Pjdr2_3512.

## Cysteine biosynthesis, serine => cysteine (module M00021, complete in this genome)
(1) L-Serine <=> O-Acetyl-L-serine. L-Serine + Acetyl-CoA <=> O-Acetyl-L-serine + CoA (R00586, EC 2.3.1.30). Catalysed by serine O-acetyltransferase: Pjdr2_5705.
(2) O-Acetyl-L-serine + Hydrogen sulfide <=> L-Cysteine. O-Acetyl-L-serine + Hydrogen sulfide <=> L-Cysteine + Acetate (R00897, EC 2.5.1.47). Catalysed by cysteine synthase: Pjdr2_0074, Pjdr2_1393, Pjdr2_4801.

## GABA biosynthesis, eukaryotes, putrescine => GABA (module M00135, complete in this genome)
(1) Putrescine <=> N-Acetylputrescine. Reaction R01156. No gene is listed for this step.
(2) N-Acetylputrescine <=> N4-Acetylaminobutanal. N-Acetylputrescine + H2O + Oxygen <=> N4-Acetylaminobutanal + Ammonia + Hydrogen peroxide (R04025, EC 1.4.3.4). Catalysed by monoamine oxidase: Pjdr2_3197, Pjdr2_5155.
(3) N4-Acetylaminobutanal <=> 4-Acetamidobutanoate. N4-Acetylaminobutanal + NAD+ + H2O <=> 4-Acetamidobutanoate + NADH + H+ (R05050, EC 1.2.1.3). Catalysed by aldehyde dehydrogenase (NAD+): Pjdr2_5985.
(4) 4-Acetamidobutanoate <=> 4-Aminobutanoate. Reaction R01987. No gene is listed for this step.

## Phosphate acetyltransferase-acetate kinase pathway, acetyl-CoA => acetate (module M00579, complete in this genome)
(1) Acetyl-CoA <=> Acetyl phosphate. Acetyl-CoA + Orthophosphate <=> CoA + Acetyl phosphate (R00230, EC 2.3.1.8). Catalysed by putative phosphotransacetylase: Pjdr2_3371.
(2) Acetyl phosphate <=> Acetate. ATP + Acetate <=> ADP + Acetyl phosphate (R00315, EC 2.7.2.1). Catalysed by acetate kinase: Pjdr2_2456.

## UDP-GlcA/GalA biosynthesis, UDP-Glc => UDP-GlcA => UDP-GalA (module M00999, complete in this genome)
(1) UDP-glucose <=> UDP-glucuronate. UDP-glucose + H2O + 2 NAD+ <=> UDP-glucuronate + 2 NADH + 2 H+ (R00286, EC 1.1.1.22). Catalysed by UDPglucose 6-dehydrogenase: Pjdr2_0365, Pjdr2_0414, Pjdr2_5448, Pjdr2_5490.
(2) UDP-glucuronate <=> UDP-D-galacturonate (R01385, EC 5.1.3.6). Catalysed by UDP-glucuronate 4-epimerase: Pjdr2_0360, Pjdr2_5489.

## Reductive pentose phosphate cycle (Calvin cycle) (module M00165, partly present)
(1) CO2 + D-Ribulose 1,5-bisphosphate <=> 3-Phospho-D-glycerate. Reaction R00024. No gene is listed for this step.
(2) 3-Phospho-D-glycerate <=> 3-Phospho-D-glyceroyl phosphate. Reaction R01512 (Pjdr2_0178), as in step 7 of module M00001.
(3) 3-Phospho-D-glyceroyl phosphate <=> D-Glyceraldehyde 3-phosphate. Reaction R01061 (Pjdr2_0177, Pjdr2_1716, Pjdr2_3232, Pjdr2_5428), as in step 6 of module M00001.
(4) D-Glyceraldehyde 3-phosphate <=> Glycerone phosphate. Reaction R01015 (Pjdr2_0179), as in step 5 of module M00001.
(5) D-Glyceraldehyde 3-phosphate + Glycerone phosphate <=> D-Fructose 1,6-bisphosphate. Reaction R01068 (Pjdr2_6054), as in step 4 of module M00001.
(6) D-Fructose 1,6-bisphosphate <=> D-Fructose 6-phosphate. D-Fructose 1,6-bisphosphate + H2O <=> D-Fructose 6-phosphate + Orthophosphate (R00762, EC 3.1.3.11). Catalysed by fructose-1,6-bisphosphatase II: Pjdr2_1216; fructose-1,6-bisphosphatase III: Pjdr2_3282.
(7) D-Fructose 6-phosphate + D-Glyceraldehyde 3-phosphate <=> D-Erythrose 4-phosphate + D-Xylulose 5-phosphate. Reaction R01067 (Pjdr2_1254, Pjdr2_2696), as in step 8 of module M00004.
(8) D-Erythrose 4-phosphate + Glycerone phosphate <=> Sedoheptulose 1,7-bisphosphate. Sedoheptulose 1,7-bisphosphate <=> Glycerone phosphate + D-Erythrose 4-phosphate (R01829, EC 4.1.2.13). Catalysed by fructose-bisphosphate aldolase, class II: Pjdr2_6054.
(9) From the product of step 7: D-Erythrose 4-phosphate + D-Fructose 6-phosphate <=> Sedoheptulose 7-phosphate + D-Glyceraldehyde 3-phosphate. Reaction R08575 (Pjdr2_1218, Pjdr2_2697), as in step 7 of module M00004.
(10) From the product of step 8: Sedoheptulose 1,7-bisphosphate <=> Sedoheptulose 7-phosphate. Reaction R01845. No gene is listed for this step.
(11) Sedoheptulose 7-phosphate + D-Glyceraldehyde 3-phosphate <=> D-Ribose 5-phosphate + D-Xylulose 5-phosphate. Reaction R01641 (Pjdr2_1254, Pjdr2_2696), as in step 6 of module M00004.
(12) D-Ribose 5-phosphate <=> D-Ribulose 5-phosphate. Reaction R01056 (Pjdr2_2682, Pjdr2_5836), as in step 5 of module M00004.
(13) From the product of step 11: D-Xylulose 5-phosphate <=> D-Ribulose 5-phosphate. Reaction R01529 (Pjdr2_3748), as in step 4 of module M00004.
(14) D-Ribulose 5-phosphate <=> D-Ribulose 1,5-bisphosphate. Reaction R01523. No gene is listed for this step.

## Heme biosynthesis, plants and bacteria, glutamate => heme (module M00121, partly present)
(1) L-Glutamate <=> L-Glutamyl-tRNA(Glu). tRNA(Glu) + L-Glutamate + ATP <=> L-Glutamyl-tRNA(Glu) + Diphosphate + AMP (R05578, EC 6.1.1.17). Catalysed by glutamyl-tRNA synthetase: Pjdr2_3346.
(2) L-Glutamyl-tRNA(Glu) <=> (S)-4-Amino-5-oxopentanoate. Reaction R04109 (Pjdr2_4440), as in step 1 of module M00926.
(3) (S)-4-Amino-5-oxopentanoate <=> 5-Aminolevulinate. Reaction R02272 (Pjdr2_0825, Pjdr2_1891, Pjdr2_4434), as in step 2 of module M00926.
(4) 5-Aminolevulinate <=> Porphobilinogen. Reaction R00036 (Pjdr2_4435), as in step 3 of module M00926.
(5) Porphobilinogen <=> Hydroxymethylbilane. Reaction R00084 (Pjdr2_4437), as in step 4 of module M00926.
(6) Hydroxymethylbilane <=> Uroporphyrinogen III. Reaction R03165 (Pjdr2_4436), as in step 5 of module M00926.
(7) Uroporphyrinogen III <=> Coproporphyrinogen III. Reaction R03197 (Pjdr2_2105), as in step 6 of module M00926.
(8) Coproporphyrinogen III <=> Protoporphyrinogen IX. Reaction R03220 or R06895. No gene is listed for this step.
(9) Protoporphyrinogen IX <=> Protoporphyrin. Protoporphyrinogen IX + 3 Oxygen <=> Protoporphyrin + 3 Hydrogen peroxide (R03222, EC 1.3.3.4). Catalysed by protoporphyrinogen/coproporphyrinogen III oxidase: Pjdr2_2107. Alternatively: Protoporphyrinogen IX + 3 Quinone <=> Protoporphyrin + 3 Hydroquinone (R09489, EC 1.3.5.3). Catalysed by menaquinone-dependent protoporphyrinogen oxidase: Pjdr2_0573.
(10) Protoporphyrin <=> Heme. Protoporphyrin + Fe2+ <=> Heme + 2 H+ (R00310, EC 4.98.1.1). Catalysed by protoporphyrin/coproporphyrin ferrochelatase: Pjdr2_2106.

## Cobalamin biosynthesis, cobyrinate a,c-diamide => cobalamin (module M00122, partly present)
(1) Cob(II)yrinate a,c diamide <=> Adenosyl cobyrinate a,c diamide. 2 ATP + 2 Cob(II)yrinate a,c diamide + [Reduced NADPH---hemoprotein reductase] <=> 2 Triphosphate + 2 Adenosyl cobyrinate a,c diamide + [Oxidized NADPH---hemoprotein reductase] (R12184, EC 2.5.1.17). Catalysed by cob(I)alamin adenosyltransferase: Pjdr2_1405.
(2) Adenosyl cobyrinate a,c diamide <=> Adenosyl cobyrinate hexaamide. Adenosyl cobyrinate a,c diamide + 4 L-Glutamine + 4 ATP + 4 H2O <=> Adenosyl cobyrinate hexaamide + 4 L-Glutamate + 4 Orthophosphate + 4 ADP (R05225, EC 6.3.5.10). Catalysed by adenosylcobyric acid synthase: Pjdr2_3625.
(3) Adenosyl cobyrinate hexaamide <=> Adenosyl cobinamide. ATP + Adenosyl cobyrinate hexaamide + (R)-1-Aminopropan-2-ol <=> ADP + Orthophosphate + Adenosyl cobinamide (R07302, EC 6.3.1.10). Catalysed by adenosylcobinamide-phosphate synthase: Pjdr2_3350.
(4) Adenosyl cobinamide <=> Adenosyl cobinamide phosphate. Adenosyl cobinamide + ATP <=> Adenosyl cobinamide phosphate + ADP (R05221, EC 2.7.1.156). Catalysed by adenosylcobinamide kinase / adenosylcobinamide-phosphate guanylyltransferase: Pjdr2_3351. Alternatively: Adenosyl cobinamide + GTP <=> Adenosyl cobinamide phosphate + GDP (R06558, EC 2.7.1.156). Catalysed by adenosylcobinamide kinase / adenosylcobinamide-phosphate guanylyltransferase: Pjdr2_3351.
